Generated by homology with MetaCyc database (JunGeng/Microbiota-D3): pentose phosphate pathway (partial)
Organism: Collinsella aerofaciens ATCC 25986
3 reactions and 3 genes.

- D-ribulose 5-phosphate ⇌ D-xylulose 5-phosphate in the system. ribulose-phosphate 3-epimerase;ribulose phosphate 3-epimerase;pentose-5-phosphate 3-epimerase (EC 5.1.3.1), encoded by rpe.
- D-erythrose 4-phosphate + D-xylulose 5-phosphate ⇌ beta-D-fructofuranose 6-phosphate + D-glyceraldehyde 3-phosphate in the system. transketolase;D-fructose 6-phosphate:D-glyceraldehyde-3-phosphate glycolaldehydetransferase (EC 2.2.1.1), encoded by GXM19_RS04925 or GXM19_RS07555.
- Sedoheptulose7-phosphate + D-glyceraldehyde 3-phosphate ⇌ ribose-5-phosphate + D-xylulose 5-phosphate in the system. transketolase;sedoheptulose-7-phosphate:D-glyceraldehyde-3-phosphate glycoaldehyde transferase (EC 2.2.1.1), encoded by GXM19_RS04925 or GXM19_RS07555.